# Cyanate Degradation (SMP0355041)

Organism: [Clostridium] citroniae WAL-17108
Category: Metabolite Pathway / Metabolic
Propagated by homology from SMP0002111

## Description
The cyanate degradation pathway begins with the transportation of cyanate into the cytosol through a cynX transporter. Once inside the cytosol cyanate reacts with hydrogen carbonate and a hydrogen ion through a cyanase resulting in the release of carbon dioxide and carbamate. Carbamate reacts spontaneously with hydrogen resulting in the release of ammonium and carbon dioxide. Carbon dioxide reacts with water through carbonic anhydrase resulting in the release of hydrogen ion and hydrogen carbonate.